Path2Models BMID000000141406: Primary bile acid biosynthesis
Organism: Wolbachia pipientis wMel
22 reactions.
The model assigns no subsystems; reactions are grouped by the KEGG pathway of their KEGG reaction, so a group may be only a fragment of its pathway. Arrows are two-way because the pipeline did not curate directions.

1. 3alpha,7alpha-dihydroxy-5beta-cholestanoyl-CoA 25-epimerase (MNXR18350_i), EC 5.1.99.4
   (25R)-3alpha,7alpha-dihydroxy-5beta-cholestan-26-oyl-CoA(4-) <-> (25S)-3α,7α-dihydroxy-5β-cholestanoyl-CoA  (intracellular)

2. (25S)-3alpha,7alpha-dihydroxy-5beta-cholestanoyl-CoA:acceptor 24,25-oxidoreductase (MNXR60901_i), EC 1.17.99.3
   AH2 + (24E)-3α,7α-dihydroxy-5β-cholest-24-enoyl-CoA <-> (25S)-3α,7α-dihydroxy-5β-cholestanoyl-CoA + an oxidized electron acceptor  (intracellular)

3. (25S)-3alpha,7alpha,12alpha-trihydroxy-5beta-cholestan-26-oyl-CoA:acceptor 24,25-oxidoreductase (MNXR60900_i), EC 1.17.99.-, 1.17.99.3
   AH2 + (24E)-3alpha,7alpha,12alpha-trihydroxy-5beta-cholest-24-en-26-oyl-CoA <-> (25S)-3α,7α,12α-trihydroxy-5β-cholestanoyl-CoA + an oxidized electron acceptor  (intracellular)

4. 3alpha,7alpha,12alpha-trihydroxy-5beta-cholestan-26-oyl-CoA 25-epimerase (MNXR60899_i), EC 5.1.99.4
   (25R)-3alpha,7alpha,12alpha-trihydroxy-5beta-cholestan-26-oyl-CoA(4-) <-> (25S)-3α,7α,12α-trihydroxy-5β-cholestanoyl-CoA  (intracellular)

5. 3alpha,7alpha,24-trihydroxy-5beta-cholestanoyl-CoA hydro-lyase [3alpha,7alpha-dihydroxy-5beta-cholest-24-enoyl-CoA-forming] (MNXR5842_i), EC 4.2.1.107
   H2O + (24E)-3α,7α-dihydroxy-5β-cholest-24-enoyl-CoA <-> (24R,25R)-3α,7α,24-trihydroxy-5β-cholestanoyl CoA  (intracellular)

6. 3alpha,7alpha,24-trihydroxy-5beta-cholestanoyl-CoA:NAD+ oxidoreductase (MNXR5449_i), EC 1.1.1.35
   H(+) + NADH(2-) + 3α,7α-dihydroxy-24-oxo-5β-cholestanoyl CoA <-> (24R,25R)-3α,7α,24-trihydroxy-5β-cholestanoyl CoA + NAD(+)  (intracellular)

7. 7alpha-Hydroxycholesterol:NAD+ 3-oxidoreductase (MNXR3042_i), EC 1.1.1.145, 1.1.1.181
   H(+) + NADH(2-) + 7alpha-hydroxycholest-4-en-3-one <-> 7alpha-hydroxycholesterol + NAD(+)  (intracellular)

8. Cholesterol,NADPH:oxygen oxidoreductase (7alpha-hydroxylating) (MNXR4053_i), EC 1.14.13.17
   H2O + NADP(+) + 7alpha-hydroxycholesterol <-> H(+) + cholesterol + dioxygen + NADPH  (intracellular)

9. 5beta-cholestane-3alpha,7alpha-diol,NADPH:oxygen oxidoreductase (26-hydroxylating) (MNXR4027_i), EC 1.14.13.15
   H(+) + dioxygen + NADPH + 5beta-cholestane-3alpha,7alpha-diol <-> 5beta-cholestane-3alpha,7alpha,26-triol + H2O + NADP(+)  (intracellular)

10. 3alpha,7alpha-dihydroxy-5beta-cholestanate,NADPH:oxygen oxidoreductase (26-hydroxylating) (MNXR55815_i), EC 1.14.13.15
   H2O + NADP(+) + (25R)-3alpha,7alpha-dihydroxy-5beta-cholestan-26-oate <-> 3alpha,7alpha-dihydroxy-5beta-cholestan-26-al + dioxygen + NADPH  (intracellular)

11. 7alpha-hydroxycholest-4-en-3-one,NADPH:oxygen oxidoreductase(12alpha-hydroxylating) (MNXR4056_i), EC 1.14.13.95
   H2O + NADP(+) + 7alpha,12alpha-dihydroxycholest-4-en-3-one <-> H(+) + dioxygen + 7alpha-hydroxycholest-4-en-3-one + NADPH  (intracellular)

12. 3alpha,7alpha,12alpha-trihydroxy-5beta-cholestanoate,NADPH:oxygen oxidoreductase (26-hydroxylating) (MNXR55814_i), EC 1.14.13.15
   H2O + NADP(+) + (25R)-3alpha,7alpha,12alpha-trihydroxy-5beta-cholestan-26-oate <-> dioxygen + NADPH + (25R)-3alpha,7alpha,12alpha-trihydroxy-5beta-cholestan-26-al  (intracellular)

13. 5beta-Cholestane-3alpha,7alpha,12alpha-triol,NADPH:oxygen oxidoreductase (26-hydroxylating) (MNXR5555_i), EC 1.14.13.15
   H2O + NADP(+) + (25R)-5beta-cholestane-3alpha,7alpha,12alpha,26-tetrol <-> H(+) + dioxygen + NADPH + 5beta-cholestane-3alpha,7alpha,12alpha-triol  (intracellular)

14. 3alpha,7alpha,12alpha-Trihydroxy-5beta-cholestane:NADP+ oxidoreductase (B-specific) (MNXR5932_i), EC 1.1.1.213, 1.1.1.50, 1.1.1.53
   H(+) + 7alpha,12alpha-dihydroxy-5beta-cholestan-3-one + NADPH <-> NADP(+) + 5beta-cholestane-3alpha,7alpha,12alpha-triol  (intracellular)

15. 7alpha-Hydroxy-5beta-cholestan-3-one:NADP+ delta4-oxidoreductase (MNXR608_i), EC 1.3.1.3, 1.3.99.6
   H(+) + 7alpha-hydroxycholest-4-en-3-one + NADPH <-> 7alpha-hydroxy-5beta-cholestan-3-one + NADP(+)  (intracellular)

16. 7alpha,12alpha-Dihydroxy-5beta-cholestan-3-one:NADP+ delta4-oxidoreductase (MNXR609_i), EC 1.3.1.3, 1.3.99.6
   H(+) + NADPH + 7alpha,12alpha-dihydroxycholest-4-en-3-one <-> 7alpha,12alpha-dihydroxy-5beta-cholestan-3-one + NADP(+)  (intracellular)

17. 3alpha,7alpha-Dihydroxy-5beta-cholestane:NADP+ oxidoreductase (B-specific) (MNXR5996_i), EC 1.1.1.213, 1.1.1.50, 1.1.1.53
   H(+) + 7alpha-hydroxy-5beta-cholestan-3-one + NADPH <-> NADP(+) + 5beta-cholestane-3alpha,7alpha-diol  (intracellular)

18. Choloyl-CoA:glycine N-choloyltransferase (MNXR929_i), EC 2.3.1.65
   H(+) + CoA + glycocholate <-> glycine + choloyl-CoA  (intracellular)

19. 3alpha,7alpha-dihydroxy-5beta-cholanoyl-CoA:glycine N-choloyltransferase (MNXR932_i), EC 2.3.1.65
   H(+) + CoA + glycochenodeoxycholate <-> glycine + chenodeoxycholoyl-CoA  (intracellular)

20. 3alpha,7alpha-dihydroxy-5beta-cholanoyl-CoA:taurine N-choloyltransferase (MNXR933_i), EC 2.3.1.65
   H(+) + CoA + taurochenodeoxycholate <-> taurine + chenodeoxycholoyl-CoA  (intracellular)

21. 3alpha,7alpha,12alpha-trihydroxy-5beta-cholestanoate:CoA ligase (AMP-forming) (MNXR5335_i), EC 6.2.1.3, 6.2.1.7
   diphosphate(3-) + AMP + (25R)-3alpha,7alpha,12alpha-trihydroxy-5beta-cholestan-26-oyl-CoA(4-) <-> CoA + ATP + (25R)-3alpha,7alpha,12alpha-trihydroxy-5beta-cholestan-26-oate  (intracellular)

22. 3alpha,7alpha-dihydroxy-5beta-cholestanate:CoA ligase (AMP-forming) (MNXR5334_i), EC 6.2.1.28, 6.2.1.7
   diphosphate(3-) + AMP + (25R)-3alpha,7alpha-dihydroxy-5beta-cholestan-26-oyl-CoA(4-) <-> CoA + ATP + (25R)-3alpha,7alpha-dihydroxy-5beta-cholestan-26-oate  (intracellular)